AGORA 1.03 Clostridium butyricum E4 str. BoNT E BL5262: Urea cycle
Organism: Clostridium butyricum E4 str. BoNT E BL5262
7 reactions and 7 genes.

- Acetyl-CoA + L-glutamate(1-) => N-acetyl-L-glutamate(2-) + CoA + H+ in the cytosol. N-acetylglutamate synthase (EC 2.3.1.1), encoded by g.2662.peg.3001.
- N(2)-acetyl-L-ornithine + H2O <=> acetate + Ornithine in the cytosol. Acetylornithine deacetylase, reversible, encoded by g.2662.peg.707.
- Carbamoyl phosphate + Ornithine <=> L-citrulline + H+ + phosphate in the cytosol. ornithine carbamoyltransferase (EC 2.1.3.3), encoded by g.2662.peg.2932 or g.2662.peg.3704.
- 2-acetamido-5-oxopentanoate + NADP+ + phosphate <=> N-acetyl-L-gamma-glutamyl phosphate(3-) + H+ + NADPH in the cytosol. N-acetyl-g-glutamyl-phosphate reductase (EC 1.2.1.38), encoded by g.2662.peg.3154.
- L-argininium(1+) + H2O => Ornithine + Urea in the cytosol. Arginase (EC 3.5.3.1), encoded by g.2662.peg.3680.
- L-Glutamate 5-semialdehyde => 1-Pyrroline-5-carboxylate + H2O + H+ in the cytosol. L-Glutamate 5-Semialdehyde Dehydratase (Spontaneous), no gene assigned.
- S-Adenosylmethioninamine + Putrescine => 5-Methylthioadenosine + H+ + Spermidine in the cytosol. Spermidine Synthase (EC 2.5.1.16), encoded by g.2662.peg.2994.